Ubiquinone and other terpenoid-quinone biosynthesis in Staphylococcus aureus M1036
Subsystem of AGORA2 Staphylococcus aureus M1036, a genome-scale metabolic model of Staphylococcus aureus M1036, version 2.01. It holds 24 reactions and 12 genes.

1. Hydroxybenzoate octaprenyltransferase (HBZOPT), EC 2.5.1.39
   4-hydroxybenzoate + all-trans-Octaprenyl diphosphate => 3-Octaprenyl-4-hydroxybenzoate + Diphosphate  (cytosol)

2. Octaprenyl-hydroxybenzoate decarboxylase (OPHBDC), EC 4.1.1.-
   3-Octaprenyl-4-hydroxybenzoate + proton => 2-Octaprenylphenol + Carbon dioxide  (cytosol)

3. 2-Octaprenylphenol hydroxylase (anaerobic) (OPHHX3)
   2-Octaprenylphenol + 2 ATP + 3 Water + Nicotinamide adenine dinucleotide => 2-Octaprenyl-6-hydroxyphenol + 2 ADP + 3 proton + Nicotinamide adenine dinucleotide - reduced + 2 hydrogenphosphate  (cytosol)

4. 2-octaprenyl-6-hydroxyphenol methylase (OHPHM), EC 2.1.1.222, 2.1.1.64
   2-Octaprenyl-6-hydroxyphenol + S-Adenosyl-L-methionine => 2-Octaprenyl-6-methoxyphenol + S-Adenosyl-L-homocysteine + proton  (cytosol)

5. 2-octaprenyl-6-methoxyphenol hydroxylase (anaerobic) (OMPHHX3), EC 1.14.13.-
   2-Octaprenyl-6-methoxyphenol + 2 ATP + 3 Water + Nicotinamide adenine dinucleotide => 2-Octaprenyl-6-methoxy-1,4-benzoquinol + 2 ADP + 3 proton + Nicotinamide adenine dinucleotide - reduced + 2 hydrogenphosphate  (cytosol)

6. 2-Octaprenyl-6-methoxy-benzoquinol methylase (OMBZLM), EC 2.1.1.201
   2-Octaprenyl-6-methoxy-1,4-benzoquinol + S-Adenosyl-L-methionine => 2-Octaprenyl-3-methyl-6-methoxy- 1,4-benzoquinol + S-Adenosyl-L-homocysteine + proton  (cytosol)

7. 2-Octaprenyl-3-methyl-6-methoxy-1,4-benzoquinol hydroxylase (anaerobic) (OMMBLHX3), EC 1.14.13.-
   2-Octaprenyl-3-methyl-6-methoxy- 1,4-benzoquinol + 2 ATP + 3 Water + Nicotinamide adenine dinucleotide => 2-Octaprenyl-3-methyl-5-hydroxy-6-methoxy-1,4-benzoquinol + 2 ADP + 3 proton + Nicotinamide adenine dinucleotide - reduced + 2 hydrogenphosphate  (cytosol)

8. 3-Dimethylubiquinonol 3-methyltransferase (DMQMT), EC 2.1.1.64
   2-Octaprenyl-3-methyl-5-hydroxy-6-methoxy-1,4-benzoquinol + S-Adenosyl-L-methionine => S-Adenosyl-L-homocysteine + proton + Ubiquinol-8  (cytosol)

9. S-adenosylmethione,2-demthylmenaquinone methyltransferase (menaquinone 7) (AMMQT72)
   S-Adenosyl-L-homocysteine + Menaquinol 7 + Nicotinamide adenine dinucleotide phosphate => 2-Demethylmenaquinone 7 + S-Adenosyl-L-methionine + Nicotinamide adenine dinucleotide phosphate - reduced  (cytosol)

10. 1,4-dihydroxy-2-naphthoate polyprenyltransferase (DHNAOT7), EC 2.5.1.74
   2-Demethylmenaquinone 7 + Carbon dioxide + Nicotinamide adenine dinucleotide - reduced + Diphosphate => 1,4-Dihydroxy-2-naphthoate + all-trans-Heptaprenyl diphosphate + Nicotinamide adenine dinucleotide  (cytosol)

11. 1,4-dihydroxy-2-naphthoate octaprenyltransferase (DHNAOT)
   1,4-Dihydroxy-2-naphthoate + all-trans-Octaprenyl diphosphate => 2-Demethylmenaquinone 8 + Carbon dioxide + proton + Diphosphate  (cytosol)
   Genes: 1158711.3.530.peg

12. S-adenosylmethione:2-demthylmenaquinone methyltransferase (menaquinone 8) (AMMQT8r)
   2-Demethylmenaquinone 8 + S-Adenosyl-L-methionine <=> S-Adenosyl-L-homocysteine + proton + Menaquinone 8  (cytosol)
   Genes: 1158711.3.1011.peg or 1158711.3.2555.peg

13. 1,4-dihydroxy-2-naphthoate octaprenyltransferase (DHNAOT4), EC 2.5.1.74
   1,4-Dihydroxy-2-naphthoate + proton + all-trans-Octaprenyl diphosphate => 2-Demethylmenaquinol 8 + Carbon dioxide + Diphosphate  (cytosol)

14. S-adenosylmethione:2-demthylmenaquinole methyltransferase (menaquinone 8) (AMMQLT8), EC 2.1.1.163
   2-Demethylmenaquinol 8 + S-Adenosyl-L-methionine => S-Adenosyl-L-homocysteine + proton + Menaquinol 8  (cytosol)

15. 2 succinyl 6 hydroxy 2 4 cyclohexadiene 1 carboxylate synthase (2S6HCC), EC 4.2.99.20, 2.2.1.9
   2-Oxoglutarate + proton + Isochorismate <=> 2-Succinyl-6-hydroxy-2,4-cyclohexadiene-1-carboxylate + Carbon dioxide + Pyruvate  (cytosol)

16. O-succinylbenzoate-CoA synthase (SUCBZS), EC 4.2.1.-
   2-Succinyl-6-hydroxy-2,4-cyclohexadiene-1-carboxylate => Water + o-Succinylbenzoate  (cytosol)
   Genes: 1158711.3.1398.peg

17. o-succinylbenzoate-CoA ligase (SUCBZL), EC 6.2.1.26
   ATP + Coenzyme A + o-Succinylbenzoate => AMP + Diphosphate + O-Succinylbenzoyl-CoA  (cytosol)
   Genes: 1158711.3.1399.peg

18. 1,4-dihydroxy-2-naphthoyl-CoA synthase (DHNAS)
   proton + O-Succinylbenzoyl-CoA => 1,4-Dihydroxy-2-naphthoyl-CoA + Water  (cytosol)
   Genes: U59_RS06990

19. 1,4-dihydroxy-2-naphthoyl-CoA hydrolase (NCOAH)
   1,4-Dihydroxy-2-naphthoyl-CoA + Water => Coenzyme A + 1,4-Dihydroxy-2-naphthoate + proton  (cytosol)
   Genes: 1158711.3.435.peg

20. naphthoate synthase (NPHS), EC 4.1.3.36
   O-Succinylbenzoyl-CoA => Coenzyme A + 1,4-Dihydroxy-2-naphthoate  (cytosol)
   Genes: 1158711.3.534.peg

21. 4-hydroxybenzoate:pyruvate ligase, reversible (4HPL)
   4-hydroxybenzoate + Pyruvate <=> chorismate  (cytosol)

22. isochorismate synthase (ICHORS), EC 5.4.99.6
   chorismate <=> Isochorismate  (cytosol)
   Genes: 1158711.3.531.peg

23. 2-succinyl-5-enolpyruvyl-6-hydroxy-3-cyclohexene-1-carboxylic-acid synthase (SEPHCHS), EC 2.2.1.9
   2-Oxoglutarate + proton + Isochorismate => 2-Succinyl-5-enolpyruvyl-6-hydroxy-3-cyclohexene-1-carboxylate + Carbon dioxide  (cytosol)
   Genes: 1158711.3.532.peg

24. 2-succinyl-6-hydroxy-2,4-cyclohexadiene-1-carboxylate synthase (SHCHCS3), EC 4.2.99.20
   2-Succinyl-5-enolpyruvyl-6-hydroxy-3-cyclohexene-1-carboxylate => 2-Succinyl-6-hydroxy-2,4-cyclohexadiene-1-carboxylate + Pyruvate  (cytosol)
   Genes: 1158711.3.533.peg or 1158711.3.876.peg